One subsystem of MD3_refined (SystemsBioinformatics/pub-data), a genome-scale metabolic model of Lactiplantibacillus plantarum WCFS1: 7 reactions and 4 genes.

1. Murein D,D-carboxypeptidase (murein5p3p) (periplasm), EC 3.4.16.4
   H2O + Two linked disacharide pentapeptide and tripeptide murein units (uncrosslinked, middle of chain) -> D-Alanine + Two linked disacharide tetrapeptide and tripeptide murein units (uncrosslinked, middle of chain)  (periplasm)
   Genes: lp_1171 or lp_3189 or lp_3312

2. Murein polymerizing transglycosylase
   2 Undecaprenyl-diphospho-N-acetylmuramoyl-(N-acetylglucosamine)-L-ala-D-glu-meso-2,6-diaminopimeloyl-D-ala-D-ala [cytosol] -> 2 H+ [cytosol] + Two linked disacharide pentapeptide murein units (uncrosslinked, middle of chain) [periplasm] + 2 Undecaprenyl diphosphate [cytosol]
   Genes: lp_2137

3. Murein polymerizing transglycosylase 2 (three linked units)
   Two linked disacharide pentapeptide murein units (uncrosslinked, middle of chain) [periplasm] + Undecaprenyl-diphospho-N-acetylmuramoyl-(N-acetylglucosamine)-L-ala-D-glu-meso-2,6-diaminopimeloyl-D-ala-D-ala [cytosol] -> H+ [cytosol] + Three linked disacharide pentapeptide murein units (uncrosslinked, middle of chain) [periplasm] + Undecaprenyl diphosphate [cytosol]
   Genes: lp_2137

4. Murein D,D-carboxypeptidase (murein5p5p) (periplasm), EC 3.4.16.4
   H2O + Two linked disacharide pentapeptide murein units (uncrosslinked, middle of chain) -> D-Alanine + Two linked disacharide pentapeptide and tetrapeptide murein units (uncrosslinked, middle of chain)  (periplasm)
   Genes: lp_1171 or lp_3189 or lp_3312

5. Murein D,D-carboxypeptidase (murein5p4p) (periplasm), EC 3.4.16.4
   H2O + Two linked disacharide pentapeptide and tetrapeptide murein units (uncrosslinked, middle of chain) -> D-Alanine + Two linked disacharide tetrapeptide murein units (uncrosslinked, middle of chain)  (periplasm)
   Genes: lp_1171 or lp_3189 or lp_3312

6. Murein D,D-carboxypeptidase (murein5px4p) (periplasm), EC 3.4.16.4
   H2O + Two disacharide linked murein units, pentapeptide crosslinked tetrapeptide (A2pm->D-ala) (middle of chain) -> D-Alanine + Two disacharide linked murein units, tetrapeptide corsslinked tetrapeptide (A2pm->D-ala) (middle of chain)  (periplasm)
   Genes: lp_1171 or lp_3189 or lp_3312

7. Murein D,D-carboxypeptidase (murein5px4px4p) (periplasm), EC 3.4.16.4
   H2O + Three disacharide linked murein units (pentapeptide crosslinked tetrapeptide (A2pm->D-ala) tetrapeptide corsslinked tetrapeptide (A2pm->D-ala)) (middle of chain) -> D-Alanine + Three disacharide linked murein units (tetrapeptide crosslinked tetrapeptide (A2pm->D-ala) & tetrapeptide corsslinked tetrapeptide (A2pm->D-ala)) (middle of chain)  (periplasm)
   Genes: lp_1171 or lp_3189 or lp_3312

Subsystem: Murein Biosynthesis